# Aminoacyl-tRNA biosynthesis - Enterococcus faecium DO
KEGG pathway efu00970
Organism: Enterococcus faecium DO (Prokaryotes > Bacteria > Bacilli > Enterococcus)
Projected from a reference pathway through KEGG orthologs, so not all of it need apply to this organism.
Class: Genetic Information Processing > Translation

[Reactions]
* L-Tyrosine => L-Tyrosyl-tRNA(Tyr). ATP + L-Tyrosine + tRNA(Tyr) <=> AMP + Diphosphate + L-Tyrosyl-tRNA(Tyr) (R02918, EC 6.1.1.1). Catalysed by tyrosyl-tRNA synthetase: tyrS (HMPREF0351_10411).
* L-Alanine => L-Alanyl-tRNA. ATP + L-Alanine + tRNA(Ala) <=> AMP + Diphosphate + L-Alanyl-tRNA (R03038, EC 6.1.1.7). Catalysed by alanyl-tRNA synthetase: alaS (HMPREF0351_11337).
* L-Arginine => L-Arginyl-tRNA(Arg). ATP + L-Arginine + tRNA(Arg) <=> AMP + Diphosphate + L-Arginyl-tRNA(Arg) (R03646, EC 6.1.1.19). Catalysed by arginyl-tRNA synthetase: argS (HMPREF0351_11691).
* L-Asparagine => L-Asparaginyl-tRNA(Asn). ATP + L-Asparagine + tRNA(Asn) <=> AMP + Diphosphate + L-Asparaginyl-tRNA(Asn) (R03648, EC 6.1.1.22). Catalysed by asparaginyl-tRNA synthetase: asnS (HMPREF0351_11894).
* L-Asparaginyl-tRNA(Asn) => L-Aspartyl-tRNA(Asn). L-Asparaginyl-tRNA(Asn) + L-Glutamate + Orthophosphate + ADP <=> L-Aspartyl-tRNA(Asn) + L-Glutamine + ATP + H2O (R04212, EC 6.3.5.6). Catalysed by aspartyl-tRNA(Asn)/glutamyl-tRNA(Gln) amidotransferase subunit A: gatA (HMPREF0351_11606); aspartyl-tRNA(Asn)/glutamyl-tRNA(Gln) amidotransferase subunit B: gatB (HMPREF0351_11605); aspartyl-tRNA(Asn)/glutamyl-tRNA(Gln) amidotransferase subunit C: gatC (HMPREF0351_11607).
* L-Cysteine => L-Cysteinyl-tRNA(Cys). ATP + L-Cysteine + tRNA(Cys) <=> AMP + Diphosphate + L-Cysteinyl-tRNA(Cys) (R03650, EC 6.1.1.16). Catalysed by cysteinyl-tRNA synthetase: cysS (HMPREF0351_12602).
* L-Glutamate => L-Glutamyl-tRNA(Gln). ATP + L-Glutamate + tRNA(Gln) <=> AMP + Diphosphate + L-Glutamyl-tRNA(Gln) (R03651, EC 6.1.1.24). Catalysed by nondiscriminating glutamyl-tRNA synthetase: gltX (HMPREF0351_12604).
* Glutaminyl-tRNA => L-Glutamyl-tRNA(Gln). Glutaminyl-tRNA + L-Glutamate + Orthophosphate + ADP <=> L-Glutamyl-tRNA(Gln) + L-Glutamine + ATP + H2O (R03905, EC 6.3.5.7). Catalysed by aspartyl-tRNA(Asn)/glutamyl-tRNA(Gln) amidotransferase subunit A: gatA; aspartyl-tRNA(Asn)/glutamyl-tRNA(Gln) amidotransferase subunit B: gatB; aspartyl-tRNA(Asn)/glutamyl-tRNA(Gln) amidotransferase subunit C: gatC.
* Glycine => Glycyl-tRNA(Gly). ATP + Glycine + tRNA(Gly) <=> AMP + Diphosphate + Glycyl-tRNA(Gly) (R03654, EC 6.1.1.14). Catalysed by glycyl-tRNA synthetase alpha chain: glyQ (HMPREF0351_11973); glycyl-tRNA synthetase beta chain: glyS (HMPREF0351_11972).
* L-Histidine => L-Histidyl-tRNA(His). ATP + L-Histidine + tRNA(His) <=> AMP + Diphosphate + L-Histidyl-tRNA(His) (R03655, EC 6.1.1.21). Catalysed by histidyl-tRNA synthetase: hisS (HMPREF0351_12435).
* L-Isoleucine => L-Isoleucyl-tRNA(Ile). ATP + L-Isoleucine + tRNA(Ile) <=> AMP + Diphosphate + L-Isoleucyl-tRNA(Ile) (R03656, EC 6.1.1.5). Catalysed by isoleucyl-tRNA synthetase: ileS (HMPREF0351_10802).
* L-Leucine => L-Leucyl-tRNA. ATP + L-Leucine + tRNA(Leu) <=> AMP + Diphosphate + L-Leucyl-tRNA (R03657, EC 6.1.1.4). Catalysed by leucyl-tRNA synthetase: leuS (HMPREF0351_12530).
* L-Lysine => L-Lysyl-tRNA. ATP + L-Lysine + tRNA(Lys) <=> AMP + Diphosphate + L-Lysyl-tRNA (R03658, EC 6.1.1.6). Catalysed by lysyl-tRNA synthetase, class II: lysS (HMPREF0351_12541).
* L-Methionine => L-Methionyl-tRNA. ATP + L-Methionine + tRNA(Met) <=> AMP + Diphosphate + L-Methionyl-tRNA (R03659, EC 6.1.1.10). Catalysed by methionyl-tRNA synthetase: metG2 (HMPREF0351_12258).
* L-Methionyl-tRNA + 10-Formyltetrahydrofolate <=> Tetrahydrofolate + N-Formylmethionyl-tRNA (R03940, EC 2.1.2.9). Catalysed by methionyl-tRNA formyltransferase: fmt (HMPREF0351_12568).
* L-Phenylalanine => L-Phenylalanyl-tRNA(Phe). ATP + L-Phenylalanine + tRNA(Phe) <=> AMP + Diphosphate + L-Phenylalanyl-tRNA(Phe) (R03660, EC 6.1.1.20). Catalysed by phenylalanyl-tRNA synthetase alpha chain: pheS2 (HMPREF0351_11282); phenylalanyl-tRNA synthetase beta chain: pheT3 (HMPREF0351_11283).
* L-Proline => L-Prolyl-tRNA(Pro). ATP + L-Proline + tRNA(Pro) <=> AMP + Diphosphate + L-Prolyl-tRNA(Pro) (R03661, EC 6.1.1.15). Catalysed by prolyl-tRNA synthetase: proS (HMPREF0351_11679).
* L-Serine => L-Seryl-tRNA(Ser). ATP + L-Serine + tRNA(Ser) <=> AMP + Diphosphate + L-Seryl-tRNA(Ser) (R03662, EC 6.1.1.11). Catalysed by seryl-tRNA synthetase: serS (HMPREF0351_12689).
* L-Threonine => L-Threonyl-tRNA(Thr). ATP + L-Threonine + tRNA(Thr) <=> AMP + Diphosphate + L-Threonyl-tRNA(Thr) (R03663, EC 6.1.1.3). Catalysed by threonyl-tRNA synthetase: thrS (HMPREF0351_10992).
* L-Tryptophan => L-Tryptophanyl-tRNA(Trp). ATP + L-Tryptophan + tRNA(Trp) <=> AMP + Diphosphate + L-Tryptophanyl-tRNA(Trp) (R03664, EC 6.1.1.2). Catalysed by tryptophanyl-tRNA synthetase: trpS (HMPREF0351_11284).
* L-Valine => L-Valyl-tRNA(Val). ATP + L-Valine + tRNA(Val) <=> AMP + Diphosphate + L-Valyl-tRNA(Val) (R03665, EC 6.1.1.9). Catalysed by valyl-tRNA synthetase: valS (HMPREF0351_12186).
* L-Aspartate => L-Aspartyl-tRNA(Asp). tRNA(Asp) + L-Aspartate + ATP <=> L-Aspartyl-tRNA(Asp) + Diphosphate + AMP (R05577, EC 6.1.1.12). Catalysed by aspartyl-tRNA synthetase: aspS (HMPREF0351_12434).
* L-Glutamate => L-Glutamyl-tRNA(Glu). tRNA(Glu) + L-Glutamate + ATP <=> L-Glutamyl-tRNA(Glu) + Diphosphate + AMP (R05578, EC 6.1.1.24). Catalysed by nondiscriminating glutamyl-tRNA synthetase: gltX.
* L-Serine => L-Seryl-tRNA(Sec). ATP + L-Serine + tRNA(Sec) <=> AMP + Diphosphate + L-Seryl-tRNA(Sec) (R08218, EC 6.1.1.11). Catalysed by seryl-tRNA synthetase: serS.
* L-Seryl-tRNA(Sec) => L-Selenocysteinyl-tRNA(Sec). L-Seryl-tRNA(Sec) + Selenophosphoric acid <=> L-Selenocysteinyl-tRNA(Sec) + Orthophosphate (R08219, EC 2.9.1.1). Catalysed by L-seryl-tRNA(Ser) seleniumtransferase: selA (HMPREF0351_11041).

[Other genes on the map]
* HMPREF0351_t10004: tRNA-Ala [K14218]
* HMPREF0351_t10053: tRNA-Ala [K14218]
* HMPREF0351_t10044: tRNA-Ala [K14218]
* HMPREF0351_t10046: tRNA-Arg [K14219]
* HMPREF0351_t10054: tRNA-Arg [K14219]
* HMPREF0351_t10056: tRNA-Arg [K14219]
* HMPREF0351_t10001: tRNA-Arg [K14219]
* HMPREF0351_t10002: tRNA-Arg [K14219]
* HMPREF0351_t10028: tRNA-Arg [K14219]
* HMPREF0351_t10005: tRNA-Asn [K14220]
* HMPREF0351_t10032: tRNA-Asn [K14220]
* HMPREF0351_t10030: tRNA-Asn [K14220]
* HMPREF0351_t10009: tRNA-Asp [K14221]
* HMPREF0351_t10039: tRNA-Asp [K14221]
* HMPREF0351_t10015: tRNA-Cys [K14222]
* HMPREF0351_t12747: tRNA-Cys [K14222]
* HMPREF0351_t10014: tRNA-Gln [K14223]
* HMPREF0351_t10026: tRNA-Gln [K14223]
* HMPREF0351_t10018: tRNA-Gln [K14223]
* HMPREF0351_t10022: tRNA-Gln [K14223]
* HMPREF0351_t10007: tRNA-Glu [K14224]
* HMPREF0351_t10035: tRNA-Glu [K14224]
* HMPREF0351_t10029: tRNA-Gly [K14225]
* HMPREF0351_t10048: tRNA-Gly [K14225]
* HMPREF0351_t10058: tRNA-Gly [K14225]
* HMPREF0351_t10037: tRNA-Gly [K14225]
* HMPREF0351_t10013: tRNA-His [K14226]
* HMPREF0351_t10017: tRNA-His [K14226]
* HMPREF0351_t10036: tRNA-Ile [K14227]
* HMPREF0351_t10050: tRNA-Leu [K14228]
* HMPREF0351_t10060: tRNA-Leu [K14228]
* HMPREF0351_t10047: tRNA-Leu [K14228]
* HMPREF0351_t10057: tRNA-Leu [K14228]
* HMPREF0351_t10021: tRNA-Leu [K14228]
* HMPREF0351_t10020: tRNA-Leu [K14228]
* HMPREF0351_t10019: tRNA-Leu [K14228]
* HMPREF0351_t12748: tRNA-Leu [K14228]
* HMPREF0351_t10016: tRNA-Leu [K14228]
* HMPREF0351_t10034: tRNA-Lys [K14229]
* HMPREF0351_t10051: tRNA-Lys [K14229]
* HMPREF0351_t10061: tRNA-Lys [K14229]
* HMPREF0351_t10043: tRNA-Met [K14230]
* HMPREF0351_t10042: tRNA-Met [K14230]
* HMPREF0351_t10023: tRNA-Met [K14230]
* HMPREF0351_t10003: tRNA-Met [K14230]
* HMPREF0351_t10025: tRNA-Met [K14230]
* HMPREF0351_t10040: tRNA-Met [K14230]
* HMPREF0351_t10038: tRNA-Phe [K14231]
* HMPREF0351_t10010: tRNA-Phe [K14231]
* HMPREF0351_t10045: tRNA-Pro [K14232]
* HMPREF0351_t10055: tRNA-Pro [K14232]
* HMPREF0351_t10024: tRNA-Ser [K14233]
* HMPREF0351_t10041: tRNA-Ser [K14233]
* HMPREF0351_t10006: tRNA-Ser [K14233]
* HMPREF0351_t10033: tRNA-Thr [K14234]
* HMPREF0351_t10031: tRNA-Thr [K14234]
* HMPREF0351_t10049: tRNA-Thr [K14234]
* HMPREF0351_t10059: tRNA-Thr [K14234]
* HMPREF0351_t10012: tRNA-Trp [K14235]
* HMPREF0351_t10011: tRNA-Tyr [K14236]
* HMPREF0351_t10027: tRNA-Tyr [K14236]
* HMPREF0351_t10008: tRNA-Val [K14237]
* HMPREF0351_t10062: tRNA-Val [K14237]
* HMPREF0351_t10052: tRNA-Val [K14237]
